One subsystem of Path2Models BMID000000142364, a genome-scale metabolic model of Helicobacter pylori SNT49: 1 reaction and 1 gene.
The model assigns no subsystems; reactions are grouped by the KEGG pathway of their KEGG reaction, so a group may be only a fragment of its pathway. Arrows are two-way because the pipeline did not curate directions.

1. Acetyl-CoA:acetyl-CoA C-acetyltransferase, EC 2.3.1.16, 2.3.1.9
   CoA + acetoacetyl-CoA(4-) ⇌ 2 acetyl-CoA(4-)  (intracellular)
   Genes: HPSNT_03555

Subsystem: Lysine degradation